AGORA 1.03 Serratia liquefaciens ATCC 27592: Thiamine metabolism
Organism: Serratia liquefaciens ATCC 27592
11 reactions and 12 genes.

1. 4-amino-5-hydroxymethyl-2-methylpyrimidine synthetase (AHMMPS)
   5-amino-1-(5-phospho-D-ribosyl)imidazole + H2O -> 4-Amino-5-hydroxymethyl-2-methylpyrimidine + glycolaldehyde + 0.5 O2 + phosphate  (cytosol)
   Genes: g.210587.CDS.4564

2. hydroxymethylpyrimidine kinase (ATP) (HMPK1), EC 2.7.1.49
   4-Amino-5-hydroxymethyl-2-methylpyrimidine + ATP -> 4-Amino-2-methyl-5-phosphomethylpyrimidine + ADP + H+  (cytosol)
   Genes: g.210587.CDS.3149

3. phosphomethylpyrimidine kinase (PMPK), EC 2.7.4.7
   4-Amino-2-methyl-5-phosphomethylpyrimidine + ATP -> 2-Methyl-4-amino-5-hydroxymethylpyrimidine diphosphate + ADP  (cytosol)
   Genes: g.210587.CDS.3149

4. thiamine-phosphate diphosphorylase (TMPPP), EC 2.5.1.3
   2-Methyl-4-amino-5-hydroxymethylpyrimidine diphosphate + 4-Methyl-5-(2-phosphoethyl)-thiazole + H+ -> Diphosphate + Thiamin monophosphate  (cytosol)
   Genes: g.210587.CDS.4563

5. thiamine-phosphate kinase (TMPK), EC 2.7.4.16
   ATP + Thiamin monophosphate -> ADP + Thiamine diphosphate  (cytosol)
   Genes: g.210587.CDS.1823

6. Glycine oxidase (GLYO)
   Glycine + O2 -> Hydrogen peroxide + Iminoglycine  (cytosol)
   Genes: g.210587.CDS.1556

7. GLYO1 (GLYO1i)
   Glycine + H2O + O2 -> glyoxylate + Hydrogen peroxide + Ammonium  (cytosol)
   Genes: g.210587.CDS.1556

8. thiazole phosphate synthesis (THZPSN)
   ATP + L-cysteine + 1-deoxy-D-xylulose 5-phosphate + L-tyrosine -> 4-Hydroxy-benzyl alcohol + 4-Methyl-5-(2-phosphoethyl)-thiazole + L-alanine + AMP + CO2 + H2O + H+ + Diphosphate  (cytosol)
   Genes: g.210587.CDS.4266 and g.210587.CDS.4785 and unknown gene and g.210587.CDS.4541 and g.210587.CDS.4033 and unknown gene

9. thiamine kinase (TMK), EC 2.7.1.89
   ATP + Thiamin -> ADP + H+ + Thiamin monophosphate  (cytosol)
   Genes: g.210587.CDS.1840

10. thiaminase (TMN), EC 3.5.99.2
   H2O + Thiamin -> 4-Amino-5-hydroxymethyl-2-methylpyrimidine + 4-Methyl-5-(2-hydroxyethyl)-thiazole + H+  (cytosol)
   Genes: g.210587.CDS.1374

11. hydroxyethylthiazole kinase (HETZK), EC 2.7.1.50
   4-Methyl-5-(2-hydroxyethyl)-thiazole + ATP -> 4-Methyl-5-(2-phosphoethyl)-thiazole + ADP + H+  (cytosol)
   Genes: g.210587.CDS.3333